A KEGG organism pathway
Organism: Afipia carboxidovorans OM5 (Mississippi) (Prokaryotes > Bacteria > Alphaproteobacteria > Afipia)
Projected from a reference pathway through KEGG orthologs, so not all of it need apply to this organism.

[Reaction sequence 1]
(1) Acetyl-[acyl-carrier protein] + Malonyl-[acyl-carrier protein] => Acetoacetyl-[acp]. Acetyl-[acyl-carrier protein] + Malonyl-[acyl-carrier protein] <=> Acetoacetyl-[acp] + CO2 + Acyl-carrier protein (R04355, EC 2.3.1.179, 2.3.1.41). Catalysed by 3-oxoacyl-[acyl-carrier-protein] synthase I: OCAR_4498; 3-oxoacyl-[acyl-carrier-protein] synthase II: fabF (OCAR_6366), fabF (OCAR_6484), OCAR_6500, OCAR_6501.
(2) Acetoacetyl-[acp] => (3R)-3-Hydroxybutanoyl-[acyl-carrier protein]. (3R)-3-Hydroxybutanoyl-[acyl-carrier protein] + NADP+ <=> Acetoacetyl-[acp] + NADPH + H+ (R04533, EC 1.1.1.100). Catalysed by 3-oxoacyl-[acyl-carrier protein] reductase: fabG (OCAR_6369), OCAR_7097.
(3) (3R)-3-Hydroxybutanoyl-[acyl-carrier protein] => But-2-enoyl-[acyl-carrier protein]. (3R)-3-Hydroxybutanoyl-[acyl-carrier protein] <=> But-2-enoyl-[acyl-carrier protein] + H2O (R04428, EC 4.2.1.59). Catalysed by 3-hydroxyacyl-[acyl-carrier protein] dehydratase / trans-2-decenoyl-[acyl-carrier protein] isomerase: fabA (OCAR_4497); 3-hydroxyacyl-[acyl-carrier-protein] dehydratase: fabZ (OCAR_5966), OCAR_6499.
(4) But-2-enoyl-[acyl-carrier protein] => Butyryl-[acp]. Butyryl-[acp] + NAD+ <=> But-2-enoyl-[acyl-carrier protein] + NADH + H+ (R04429, EC 1.3.1.9). Catalysed by enoyl-[acyl-carrier protein] reductase I: OCAR_4499, OCAR_4866, OCAR_6903. Alternatively: Butyryl-[acp] + NADP+ <=> But-2-enoyl-[acyl-carrier protein] + NADPH + H+ (R04430, EC 1.3.1.10). Catalysed by enoyl-[acyl-carrier protein] reductase I: OCAR_4499, OCAR_4866, OCAR_6903.
(5) Butyryl-[acp] + Malonyl-[acyl-carrier protein] => 3-Oxohexanoyl-[acp]. Butyryl-[acp] + Malonyl-[acyl-carrier protein] <=> 3-Oxohexanoyl-[acp] + CO2 + Acyl-carrier protein (R04952, EC 2.3.1.179, 2.3.1.41). Catalysed by 3-oxoacyl-[acyl-carrier-protein] synthase I: OCAR_4498; 3-oxoacyl-[acyl-carrier-protein] synthase II: fabF, OCAR_6500, OCAR_6501.
(6) 3-Oxohexanoyl-[acp] => (3R)-3-Hydroxyhexanoyl-[acyl-carrier protein]. (3R)-3-Hydroxyhexanoyl-[acyl-carrier protein] + NADP+ <=> 3-Oxohexanoyl-[acp] + NADPH + H+ (R04953, EC 1.1.1.100). Catalysed by 3-oxoacyl-[acyl-carrier protein] reductase: fabG, OCAR_7097.
(7) (3R)-3-Hydroxyhexanoyl-[acyl-carrier protein] => trans-Hex-2-enoyl-[acp]. (3R)-3-Hydroxyhexanoyl-[acyl-carrier protein] <=> trans-Hex-2-enoyl-[acp] + H2O (R04954, EC 4.2.1.59). Catalysed by 3-hydroxyacyl-[acyl-carrier protein] dehydratase / trans-2-decenoyl-[acyl-carrier protein] isomerase: fabA; 3-hydroxyacyl-[acyl-carrier-protein] dehydratase: fabZ, OCAR_6499.
(8) trans-Hex-2-enoyl-[acp] => Hexanoyl-[acp]. Hexanoyl-[acp] + NAD+ <=> trans-Hex-2-enoyl-[acp] + NADH + H+ (R04955, EC 1.3.1.9). Catalysed by enoyl-[acyl-carrier protein] reductase I: OCAR_4499, OCAR_4866, OCAR_6903. Alternatively: Hexanoyl-[acp] + NADP+ <=> trans-Hex-2-enoyl-[acp] + NADPH + H+ (R04956, EC 1.3.1.10). Catalysed by enoyl-[acyl-carrier protein] reductase I: OCAR_4499, OCAR_4866, OCAR_6903.
(9) Hexanoyl-[acp] + Malonyl-[acyl-carrier protein] => 3-Oxooctanoyl-[acp]. Hexanoyl-[acp] + Malonyl-[acyl-carrier protein] <=> 3-Oxooctanoyl-[acp] + CO2 + Acyl-carrier protein (R04957, EC 2.3.1.179, 2.3.1.41). Catalysed by 3-oxoacyl-[acyl-carrier-protein] synthase I: OCAR_4498; 3-oxoacyl-[acyl-carrier-protein] synthase II: fabF, OCAR_6500, OCAR_6501.
(10) 3-Oxooctanoyl-[acp] => (3R)-3-Hydroxyoctanoyl-[acyl-carrier protein]. (3R)-3-Hydroxyoctanoyl-[acyl-carrier protein] + NADP+ <=> 3-Oxooctanoyl-[acp] + NADPH + H+ (R04536, EC 1.1.1.100). Catalysed by 3-oxoacyl-[acyl-carrier protein] reductase: fabG, OCAR_7097.
(11) (3R)-3-Hydroxyoctanoyl-[acyl-carrier protein] => trans-Oct-2-enoyl-[acp]. (3R)-3-Hydroxyoctanoyl-[acyl-carrier protein] <=> trans-Oct-2-enoyl-[acp] + H2O (R04537, EC 4.2.1.59). Catalysed by 3-hydroxyacyl-[acyl-carrier protein] dehydratase / trans-2-decenoyl-[acyl-carrier protein] isomerase: fabA; 3-hydroxyacyl-[acyl-carrier-protein] dehydratase: fabZ, OCAR_6499.
(12) trans-Oct-2-enoyl-[acp] => Octanoyl-[acp]. Octanoyl-[acp] + NAD+ <=> trans-Oct-2-enoyl-[acp] + NADH + H+ (R04958, EC 1.3.1.9). Catalysed by enoyl-[acyl-carrier protein] reductase I: OCAR_4499, OCAR_4866, OCAR_6903. Alternatively: Octanoyl-[acp] + NADP+ <=> trans-Oct-2-enoyl-[acp] + NADPH + H+ (R04959, EC 1.3.1.10). Catalysed by enoyl-[acyl-carrier protein] reductase I: OCAR_4499, OCAR_4866, OCAR_6903.
(13) Octanoyl-[acp] + Malonyl-[acyl-carrier protein] => 3-Oxodecanoyl-[acp]. Octanoyl-[acp] + Malonyl-[acyl-carrier protein] <=> 3-Oxodecanoyl-[acp] + CO2 + Acyl-carrier protein (R04960, EC 2.3.1.179, 2.3.1.41). Catalysed by 3-oxoacyl-[acyl-carrier-protein] synthase I: OCAR_4498; 3-oxoacyl-[acyl-carrier-protein] synthase II: fabF, OCAR_6500, OCAR_6501.
(14) 3-Oxodecanoyl-[acp] => (3R)-3-Hydroxydecanoyl-[acyl-carrier protein]. (3R)-3-Hydroxydecanoyl-[acyl-carrier protein] + NADP+ <=> 3-Oxodecanoyl-[acp] + NADPH (R04534, EC 1.1.1.100). Catalysed by 3-oxoacyl-[acyl-carrier protein] reductase: fabG, OCAR_7097.
(15) (3R)-3-Hydroxydecanoyl-[acyl-carrier protein] => trans-Dec-2-enoyl-[acp]. (3R)-3-Hydroxydecanoyl-[acyl-carrier protein] <=> trans-Dec-2-enoyl-[acp] + H2O (R04535, EC 4.2.1.59). Catalysed by 3-hydroxyacyl-[acyl-carrier protein] dehydratase / trans-2-decenoyl-[acyl-carrier protein] isomerase: fabA; 3-hydroxyacyl-[acyl-carrier-protein] dehydratase: fabZ, OCAR_6499.
(16) trans-Dec-2-enoyl-[acp] => Decanoyl-[acp]. Decanoyl-[acp] + NAD+ <=> trans-Dec-2-enoyl-[acp] + NADH + H+ (R04961, EC 1.3.1.9). Catalysed by enoyl-[acyl-carrier protein] reductase I: OCAR_4499, OCAR_4866, OCAR_6903. Alternatively: Decanoyl-[acp] + NADP+ <=> trans-Dec-2-enoyl-[acp] + NADPH + H+ (R04962, EC 1.3.1.10). Catalysed by enoyl-[acyl-carrier protein] reductase I: OCAR_4499, OCAR_4866, OCAR_6903.
(17) Decanoyl-[acp] + Malonyl-[acyl-carrier protein] => 3-Oxododecanoyl-[acp]. Decanoyl-[acp] + Malonyl-[acyl-carrier protein] <=> 3-Oxododecanoyl-[acp] + CO2 + Acyl-carrier protein (R04963, EC 2.3.1.179, 2.3.1.41). Catalysed by 3-oxoacyl-[acyl-carrier-protein] synthase I: OCAR_4498; 3-oxoacyl-[acyl-carrier-protein] synthase II: fabF, OCAR_6500, OCAR_6501.
(18) 3-Oxododecanoyl-[acp] => (3R)-3-Hydroxydodecanoyl-[acyl-carrier protein]. (3R)-3-Hydroxydodecanoyl-[acyl-carrier protein] + NADP+ <=> 3-Oxododecanoyl-[acp] + NADPH + H+ (R04964, EC 1.1.1.100). Catalysed by 3-oxoacyl-[acyl-carrier protein] reductase: fabG, OCAR_7097.
(19) (3R)-3-Hydroxydodecanoyl-[acyl-carrier protein] => trans-Dodec-2-enoyl-[acp]. (3R)-3-Hydroxydodecanoyl-[acyl-carrier protein] <=> trans-Dodec-2-enoyl-[acp] + H2O (R04965, EC 4.2.1.59). Catalysed by 3-hydroxyacyl-[acyl-carrier protein] dehydratase / trans-2-decenoyl-[acyl-carrier protein] isomerase: fabA; 3-hydroxyacyl-[acyl-carrier-protein] dehydratase: fabZ, OCAR_6499.
(20) trans-Dodec-2-enoyl-[acp] => Dodecanoyl-[acyl-carrier protein]. Dodecanoyl-[acyl-carrier protein] + NAD+ <=> trans-Dodec-2-enoyl-[acp] + NADH + H+ (R04724, EC 1.3.1.9). Catalysed by enoyl-[acyl-carrier protein] reductase I: OCAR_4499, OCAR_4866, OCAR_6903. Alternatively: Dodecanoyl-[acyl-carrier protein] + NADP+ <=> trans-Dodec-2-enoyl-[acp] + NADPH + H+ (R04725, EC 1.3.1.10). Catalysed by enoyl-[acyl-carrier protein] reductase I: OCAR_4499, OCAR_4866, OCAR_6903.
(21) Dodecanoyl-[acyl-carrier protein] + Malonyl-[acyl-carrier protein] => 3-Oxotetradecanoyl-[acp]. Dodecanoyl-[acyl-carrier protein] + Malonyl-[acyl-carrier protein] <=> 3-Oxotetradecanoyl-[acp] + CO2 + Acyl-carrier protein (R04726, EC 2.3.1.179, 2.3.1.41). Catalysed by 3-oxoacyl-[acyl-carrier-protein] synthase I: OCAR_4498; 3-oxoacyl-[acyl-carrier-protein] synthase II: fabF, OCAR_6500, OCAR_6501.
(22) 3-Oxotetradecanoyl-[acp] => (3R)-3-Hydroxytetradecanoyl-[acyl-carrier protein]. (3R)-3-Hydroxytetradecanoyl-[acyl-carrier protein] + NADP+ <=> 3-Oxotetradecanoyl-[acp] + NADPH + H+ (R04566, EC 1.1.1.100). Catalysed by 3-oxoacyl-[acyl-carrier protein] reductase: fabG, OCAR_7097.
(23) (3R)-3-Hydroxytetradecanoyl-[acyl-carrier protein] => trans-Tetradec-2-enoyl-[acp]. (3R)-3-Hydroxytetradecanoyl-[acyl-carrier protein] <=> trans-Tetradec-2-enoyl-[acp] + H2O (R04568, EC 4.2.1.59). Catalysed by 3-hydroxyacyl-[acyl-carrier protein] dehydratase / trans-2-decenoyl-[acyl-carrier protein] isomerase: fabA; 3-hydroxyacyl-[acyl-carrier-protein] dehydratase: fabZ, OCAR_6499.
(24) trans-Tetradec-2-enoyl-[acp] => Tetradecanoyl-[acp]. Tetradecanoyl-[acp] + NAD+ <=> trans-Tetradec-2-enoyl-[acp] + NADH + H+ (R04966, EC 1.3.1.9). Catalysed by enoyl-[acyl-carrier protein] reductase I: OCAR_4499, OCAR_4866, OCAR_6903. Alternatively: Tetradecanoyl-[acp] + NADP+ <=> trans-Tetradec-2-enoyl-[acp] + NADPH + H+ (R04967, EC 1.3.1.10). Catalysed by enoyl-[acyl-carrier protein] reductase I: OCAR_4499, OCAR_4866, OCAR_6903.
(25) Tetradecanoyl-[acp] + Malonyl-[acyl-carrier protein] => 3-Oxohexadecanoyl-[acp]. Tetradecanoyl-[acp] + Malonyl-[acyl-carrier protein] <=> 3-Oxohexadecanoyl-[acp] + CO2 + Acyl-carrier protein (R04968, EC 2.3.1.179, 2.3.1.41). Catalysed by 3-oxoacyl-[acyl-carrier-protein] synthase I: OCAR_4498; 3-oxoacyl-[acyl-carrier-protein] synthase II: fabF, OCAR_6500, OCAR_6501.
(26) 3-Oxohexadecanoyl-[acp] => (3R)-3-Hydroxypalmitoyl-[acyl-carrier protein]. (3R)-3-Hydroxypalmitoyl-[acyl-carrier protein] + NADP+ <=> 3-Oxohexadecanoyl-[acp] + NADPH + H+ (R04543, EC 1.1.1.100). Catalysed by 3-oxoacyl-[acyl-carrier protein] reductase: fabG, OCAR_7097.
(27) (3R)-3-Hydroxypalmitoyl-[acyl-carrier protein] => trans-Hexadec-2-enoyl-[acp]. (3R)-3-Hydroxypalmitoyl-[acyl-carrier protein] <=> trans-Hexadec-2-enoyl-[acp] + H2O (R04544, EC 4.2.1.59). Catalysed by 3-hydroxyacyl-[acyl-carrier protein] dehydratase / trans-2-decenoyl-[acyl-carrier protein] isomerase: fabA; 3-hydroxyacyl-[acyl-carrier-protein] dehydratase: fabZ, OCAR_6499.
(28) trans-Hexadec-2-enoyl-[acp] => Hexadecanoyl-[acp]. Hexadecanoyl-[acp] + NAD+ <=> trans-Hexadec-2-enoyl-[acp] + NADH + H+ (R04969, EC 1.3.1.9). Catalysed by enoyl-[acyl-carrier protein] reductase I: OCAR_4499, OCAR_4866, OCAR_6903. Alternatively: Hexadecanoyl-[acp] + NADP+ <=> trans-Hexadec-2-enoyl-[acp] + NADPH + H+ (R04970, EC 1.3.1.10). Catalysed by enoyl-[acyl-carrier protein] reductase I: OCAR_4499, OCAR_4866, OCAR_6903.

[Reaction sequence 2 (genes listed for only part of it)]
(1) Palmitoyl-CoA => trans-Hexadec-2-enoyl-CoA. Palmitoyl-CoA + FAD <=> trans-Hexadec-2-enoyl-CoA + FADH2 (R01279, EC 1.3.99.-). Catalysed by acyl-CoA dehydrogenase: OCAR_5221.
(2) trans-Hexadec-2-enoyl-CoA <=> (S)-3-Hydroxyhexadecanoyl-CoA. (S)-3-Hydroxyhexadecanoyl-CoA <=> trans-Hexadec-2-enoyl-CoA + H2O (R04738, EC 4.2.1.17). Catalysed by 3-hydroxyacyl-CoA dehydrogenase / enoyl-CoA hydratase / 3-hydroxybutyryl-CoA epimerase: OCAR_5223.
(3) (S)-3-Hydroxyhexadecanoyl-CoA <=> 3-Oxopalmitoyl-CoA. (S)-3-Hydroxyhexadecanoyl-CoA + NAD+ <=> 3-Oxopalmitoyl-CoA + NADH + H+ (R04737, EC 1.1.1.35). Catalysed by 3-hydroxyacyl-CoA dehydrogenase / enoyl-CoA hydratase / 3-hydroxybutyryl-CoA epimerase: OCAR_5223.
(4) 3-Oxopalmitoyl-CoA <=> Tetradecanoyl-CoA + Acetyl-CoA. Tetradecanoyl-CoA + Acetyl-CoA <=> CoA + 3-Oxopalmitoyl-CoA (R03991, EC 2.3.1.16). Catalysed by acetyl-CoA acyltransferase: OCAR_7442.
(5) Tetradecanoyl-CoA => trans-Tetradec-2-enoyl-CoA. Tetradecanoyl-CoA + FAD <=> trans-Tetradec-2-enoyl-CoA + FADH2 (R03990, EC 1.3.99.-). Catalysed by acyl-CoA dehydrogenase: OCAR_5221.
(6) trans-Tetradec-2-enoyl-CoA <=> (S)-3-Hydroxytetradecanoyl-CoA. (S)-3-Hydroxytetradecanoyl-CoA <=> trans-Tetradec-2-enoyl-CoA + H2O (R04740, EC 4.2.1.17). Catalysed by 3-hydroxyacyl-CoA dehydrogenase / enoyl-CoA hydratase / 3-hydroxybutyryl-CoA epimerase: OCAR_5223.
(7) (S)-3-Hydroxytetradecanoyl-CoA <=> 3-Oxotetradecanoyl-CoA. (S)-3-Hydroxytetradecanoyl-CoA + NAD+ <=> 3-Oxotetradecanoyl-CoA + NADH (R04739, EC 1.1.1.35). Catalysed by 3-hydroxyacyl-CoA dehydrogenase / enoyl-CoA hydratase / 3-hydroxybutyryl-CoA epimerase: OCAR_5223.
(8) 3-Oxotetradecanoyl-CoA <=> Lauroyl-CoA + Acetyl-CoA. Lauroyl-CoA + Acetyl-CoA <=> CoA + 3-Oxotetradecanoyl-CoA (R03858, EC 2.3.1.16). Catalysed by acetyl-CoA acyltransferase: OCAR_7442.
(9) Lauroyl-CoA => 2-trans-Dodecenoyl-CoA. Lauroyl-CoA + FAD <=> 2-trans-Dodecenoyl-CoA + FADH2 (R03857, EC 1.3.99.-). Catalysed by acyl-CoA dehydrogenase: OCAR_5221.
(10) 2-trans-Dodecenoyl-CoA <=> (S)-3-Hydroxydodecanoyl-CoA. (S)-3-Hydroxydodecanoyl-CoA <=> 2-trans-Dodecenoyl-CoA + H2O (R04170, EC 4.2.1.17). Catalysed by 3-hydroxyacyl-CoA dehydrogenase / enoyl-CoA hydratase / 3-hydroxybutyryl-CoA epimerase: OCAR_5223.
(11) (S)-3-Hydroxydodecanoyl-CoA <=> 3-Oxododecanoyl-CoA. (S)-3-Hydroxydodecanoyl-CoA + NAD+ <=> 3-Oxododecanoyl-CoA + NADH + H+ (R04741, EC 1.1.1.35). Catalysed by 3-hydroxyacyl-CoA dehydrogenase / enoyl-CoA hydratase / 3-hydroxybutyryl-CoA epimerase: OCAR_5223.
(12) 3-Oxododecanoyl-CoA <=> Decanoyl-CoA + Acetyl-CoA. Decanoyl-CoA + Acetyl-CoA <=> CoA + 3-Oxododecanoyl-CoA (R04742, EC 2.3.1.16). Catalysed by acetyl-CoA acyltransferase: OCAR_7442.
(13) Decanoyl-CoA => trans-Dec-2-enoyl-CoA. Decanoyl-CoA + FAD <=> trans-Dec-2-enoyl-CoA + FADH2 (R04754, EC 1.3.99.-). Catalysed by acyl-CoA dehydrogenase: OCAR_5221.
(14) trans-Dec-2-enoyl-CoA <=> (S)-Hydroxydecanoyl-CoA. (S)-Hydroxydecanoyl-CoA <=> trans-Dec-2-enoyl-CoA + H2O (R04744, EC 4.2.1.17). Catalysed by 3-hydroxyacyl-CoA dehydrogenase / enoyl-CoA hydratase / 3-hydroxybutyryl-CoA epimerase: OCAR_5223.
(15) (S)-Hydroxydecanoyl-CoA <=> 3-Oxodecanoyl-CoA. Reaction R04743. No gene is listed for this step.
(16) 3-Oxodecanoyl-CoA <=> Octanoyl-CoA + Acetyl-CoA. Octanoyl-CoA + Acetyl-CoA <=> CoA + 3-Oxodecanoyl-CoA (R03778, EC 2.3.1.16). Catalysed by acetyl-CoA acyltransferase: OCAR_7442.
(17) Octanoyl-CoA => trans-Oct-2-enoyl-CoA. Octanoyl-CoA + FAD <=> trans-Oct-2-enoyl-CoA + FADH2 (R03777, EC 1.3.99.-). Catalysed by acyl-CoA dehydrogenase: OCAR_5221.
(18) trans-Oct-2-enoyl-CoA <=> (S)-3-Hydroxyoctanoyl-CoA. (S)-3-Hydroxyoctanoyl-CoA <=> trans-Oct-2-enoyl-CoA + H2O (R04746, EC 4.2.1.17). Catalysed by 3-hydroxyacyl-CoA dehydrogenase / enoyl-CoA hydratase / 3-hydroxybutyryl-CoA epimerase: OCAR_5223.
(19) (S)-3-Hydroxyoctanoyl-CoA <=> 3-Oxooctanoyl-CoA. (S)-3-Hydroxyoctanoyl-CoA + NAD+ <=> 3-Oxooctanoyl-CoA + NADH + H+ (R04745, EC 1.1.1.35). Catalysed by 3-hydroxyacyl-CoA dehydrogenase / enoyl-CoA hydratase / 3-hydroxybutyryl-CoA epimerase: OCAR_5223.
(20) 3-Oxooctanoyl-CoA <=> Hexanoyl-CoA + Acetyl-CoA. Hexanoyl-CoA + Acetyl-CoA <=> CoA + 3-Oxooctanoyl-CoA (R04747, EC 2.3.1.16). Catalysed by acetyl-CoA acyltransferase: OCAR_7442.
(21) Hexanoyl-CoA => trans-Hex-2-enoyl-CoA. Hexanoyl-CoA + FAD <=> trans-Hex-2-enoyl-CoA + FADH2 (R04751, EC 1.3.99.-). Catalysed by acyl-CoA dehydrogenase: OCAR_5221.
(22) trans-Hex-2-enoyl-CoA <=> (S)-Hydroxyhexanoyl-CoA. (S)-Hydroxyhexanoyl-CoA <=> trans-Hex-2-enoyl-CoA + H2O (R04749, EC 4.2.1.17). Catalysed by 3-hydroxyacyl-CoA dehydrogenase / enoyl-CoA hydratase / 3-hydroxybutyryl-CoA epimerase: OCAR_5223.
(23) (S)-Hydroxyhexanoyl-CoA <=> 3-Oxohexanoyl-CoA. (S)-Hydroxyhexanoyl-CoA + NAD+ <=> 3-Oxohexanoyl-CoA + NADH + H+ (R04748, EC 1.1.1.35). Catalysed by 3-hydroxyacyl-CoA dehydrogenase / enoyl-CoA hydratase / 3-hydroxybutyryl-CoA epimerase: OCAR_5223.
(24) 3-Oxohexanoyl-CoA <=> Butanoyl-CoA + Acetyl-CoA. Acetyl-CoA + Butanoyl-CoA <=> CoA + 3-Oxohexanoyl-CoA (R01177, EC 2.3.1.16, 2.3.1.9). Catalysed by acetyl-CoA C-acetyltransferase: OCAR_4107, OCAR_4991, OCAR_5222, OCAR_7442.
(25) Butanoyl-CoA <=> Crotonoyl-CoA. Butanoyl-CoA + FAD <=> FADH2 + Crotonoyl-CoA (R01175, EC 1.3.99.-). Catalysed by acyl-CoA dehydrogenase: OCAR_5221.
(26) Crotonoyl-CoA <=> (S)-3-Hydroxybutanoyl-CoA. (S)-3-Hydroxybutanoyl-CoA <=> Crotonoyl-CoA + H2O (R03026, EC 4.2.1.17). Catalysed by 3-hydroxyacyl-CoA dehydrogenase / enoyl-CoA hydratase / 3-hydroxybutyryl-CoA epimerase: OCAR_5223.
(27) (S)-3-Hydroxybutanoyl-CoA <=> Acetoacetyl-CoA. (S)-3-Hydroxybutanoyl-CoA + NAD+ <=> Acetoacetyl-CoA + NADH + H+ (R01975, EC 1.1.1.35). Catalysed by 3-hydroxyacyl-CoA dehydrogenase / enoyl-CoA hydratase / 3-hydroxybutyryl-CoA epimerase: OCAR_5223.
(28) Acetoacetyl-CoA <=> Acetyl-CoA. 2 Acetyl-CoA <=> CoA + Acetoacetyl-CoA (R00238, EC 2.3.1.16, 2.3.1.9). Catalysed by acetyl-CoA C-acetyltransferase: OCAR_4107, OCAR_4991, OCAR_5222, OCAR_7442.

[Reaction sequence 3 (genes listed for only part of it)]
(1) Acetyl-CoA => Malonyl-CoA. ATP + Acetyl-CoA + HCO3- <=> ADP + Orthophosphate + Malonyl-CoA (R00742, EC 6.4.1.2). Catalysed by acetyl-CoA carboxylase, biotin carboxylase subunit: accC (OCAR_5979); acetyl-CoA carboxylase carboxyl transferase subunit alpha: accA (OCAR_4079); acetyl-CoA carboxylase carboxyl transferase subunit beta: accD (OCAR_4479); acetyl-CoA carboxylase biotin carboxyl carrier protein: accB (OCAR_5980).
(2) Malonyl-CoA => Malonyl-[acyl-carrier protein]. Malonyl-CoA + Acyl-carrier protein <=> CoA + Malonyl-[acyl-carrier protein] (R01626, EC 2.3.1.39). Catalysed by [acyl-carrier-protein] S-malonyltransferase: fabD (OCAR_6370), OCAR_6866.
(3) From the substrate of step 1: Acetyl-CoA => Acetyl-[acyl-carrier protein]. Reaction R01624. No gene is listed for this step.
(4) Acetyl-[acyl-carrier protein] + Malonyl-[acyl-carrier protein] => Acetoacetyl-[acp]. Reaction R04355 (OCAR_4498, fabF, OCAR_6500, OCAR_6501), as in step 1 of reaction sequence 1.
Alternative to steps 3-4: Acetyl-CoA + Malonyl-[acyl-carrier protein] => Acetoacetyl-[acp]. Acetyl-CoA + Malonyl-[acyl-carrier protein] <=> Acetoacetyl-[acp] + CoA + CO2 (R10707, EC 2.3.1.180). Catalysed by 3-oxoacyl-[acyl-carrier-protein] synthase III: OCAR_4745, OCAR_5876.

[Further reactions]
Hexadecanoic acid => Palmitoyl-CoA. ATP + Hexadecanoic acid + CoA <=> AMP + Palmitoyl-CoA + Diphosphate (R01280, EC 6.2.1.3). Catalysed by long-chain-fatty-acid---CoA ligase: OCAR_5306, OCAR_6778, OCAR_7378.
Hexadecanoyl-[acp] => 3-Oxostearoyl-[acp]. Hexadecanoyl-[acp] + Malonyl-[acyl-carrier protein] <=> 3-Oxostearoyl-[acp] + Acyl-carrier protein + CO2 (R07762, EC 2.3.1.179, 2.3.1.41). Catalysed by 3-oxoacyl-[acyl-carrier-protein] synthase I: OCAR_4498; 3-oxoacyl-[acyl-carrier-protein] synthase II: fabF, OCAR_6500, OCAR_6501.
3-Oxostearoyl-[acp] => (3R)-3-Hydroxyoctadecanoyl-[acyl-carrier protein]. 3-Oxostearoyl-[acp] + NADPH + H+ <=> (3R)-3-Hydroxyoctadecanoyl-[acyl-carrier protein] + NADP+ (R07763, EC 1.1.1.100). Catalysed by 3-oxoacyl-[acyl-carrier protein] reductase: fabG, OCAR_7097.
(3R)-3-Hydroxyoctadecanoyl-[acyl-carrier protein] => (2E)-Octadecenoyl-[acp]. (3R)-3-Hydroxyoctadecanoyl-[acyl-carrier protein] <=> (2E)-Octadecenoyl-[acp] + H2O (R07764, EC 2.3.1.-, 4.2.1.-). Catalysed by 3-hydroxyacyl-[acyl-carrier-protein] dehydratase: fabZ, OCAR_6499.
(2E)-Octadecenoyl-[acp] => Octadecanoyl-[acyl-carrier protein]. (2E)-Octadecenoyl-[acp] + NADH + H+ <=> Octadecanoyl-[acyl-carrier protein] + NAD+ (R07765, EC 1.3.1.9). Catalysed by enoyl-[acyl-carrier protein] reductase I: OCAR_4499, OCAR_4866, OCAR_6903.

Name of this pathway: Fatty acid metabolism - Afipia carboxidovorans OM5 (Mississippi)
KEGG pathway oca01212
Class: Pathway map

[Modules complete in this genome]
beta-Oxidation, acyl-CoA synthesis (M00086)
Fatty acid biosynthesis, initiation (M00082)
Fatty acid biosynthesis, elongation (M00083)
beta-Oxidation (M00087)
